One subsystem of EMBL GEMs Corynebacterium durum F0235, a genome-scale metabolic model of Corynebacterium durum F0235: 10 reactions and 8 genes.
The model file names no subsystems; reactions are grouped by the subsystem or pathway that their identifiers have in BiGG, VMH, KEGG or MetaCyc, so a group may be only a fragment of its pathway.

reaction | equation | compartment | EC | gene rule | PMID
Acetate kinase | Acetate + ATP ⇌ Acetyl phosphate + ADP | cytosol | 2.7.2.15 | WP_006062337.1 or WP_040358922.1 | -
Phosphotransacetylase | Acetyl-CoA + Phosphate ⇌ Acetyl phosphate + CoA | cytosol | 2.3.1.8 | WP_006062336.1 | -
(S)-Malate:(acceptor) oxidoreductase | FAD + L-Malate → FADH2 + Oxaloacetate | cytosol | 1.1.5.4 | WP_040360051.1 | -
Oxaloacetate decarboxylase | H+ + Oxaloacetate → CO2 + Pyruvate | cytosol | 4.1.1.3 | CDUR_RS03245 | -
Pyruvate Oxidase (2) | H+ + H2O + 1.5 O2 + Phosphate + Pyruvate → Acetyl phosphate + CO2 + 2 Hydrogen peroxide | cytosol | - | - | -
Pyruvate decarboxylase | H+ + Pyruvate → Acetaldehyde + CO2 | cytosol | 4.1.1.1 | WP_006061605.1 | -
Alcohol dehydrogenase  reverse rxn  acetaldehyde   ethanol | Acetaldehyde + H+ + NADH → Ethanol + NAD+ | cytosol | 1.1.1.71 | WP_006062286.1 | -
Alcohol dehydrogenase (ethanol) | Ethanol + NAD+ ⇌ Acetaldehyde + H+ + NADH | cytosol | 1.1.1.71 | WP_006062286.1 | -
D-Lactaldehyde NAD+ oxidoreductase (glutathione-formylating) | Reduced glutathione + D-Lactaldehyde + NAD+ ⇌ H+ + (R)-S-Lactoylglutathione + NADH | cytosol | - | - | -
Succinyl-CoA:acetate CoA transferase | Acetate + Succinyl-CoA ⇌ Acetyl-CoA + Succinate | cytosol | 2.8.3.18 | WP_040359091.1 | -

Subsystem: Pyruvate metabolism